One subsystem of Escherichia_8 (cgj-tang/MAMBO_MCMC_run), a genome-scale metabolic model of Escherichia coli O157:H7 str. EC4024: 3 reactions and 4 genes.
The model file names no subsystems; reactions are grouped by the subsystem or pathway that their identifiers have in BiGG, VMH, KEGG or MetaCyc, so a group may be only a fragment of its pathway.

1. GTP 7,8-8,9-dihydrolase, EC 3.5.4.16
   H2O + GTP -> Formate + H+ + 7,8-Dihydroneopterin 3'-triphosphate  (cytosol_0)
   Genes: (fig|444454.5.peg.1965) or (fig|444454.5.peg.3693)

2. ATP:2,3-dihydroxybenzoate adenylyltransferase, EC 2.7.7.58
   ATP + 2,3-Dihydroxybenzoate <-> PPi + (2,3-Dihydroxybenzoyl)adenylate  (cytosol_0)
   Genes: (fig|444454.5.peg.116) or (fig|444454.5.peg.5120)

3. 1,4-dihydroxy-2-naphthoate octaprenyltransferase, EC 2.5.1.74
   1-4-Dihydroxy-2-naphthoate + Farnesylfarnesylgeraniol -> CO2 + PPi + 2-Demethylmenaquinol 8  (cytosol_0)
   Genes: unknown gene

Genes: fig|444454.5.peg.1965, fig|444454.5.peg.3693, fig|444454.5.peg.116, fig|444454.5.peg.5120

Subsystem: superpathway of chorismate metabolism